Phycisphaera-mikurensis (paromita98/RECONSTRUCTION-OF-GENOME-SCALE-METABOLIC-MODEL), a genome-scale metabolic model of Phycisphaera mikurensis: subsystems with one or two reactions (part 2 of 4)

- L-Serine ⇌ D-Serine in the cytosol. serine racemase (EC 5.1.1.10, 5.1.1.18), no gene assigned.
Subsystem: vancomycin resistance II

- L-Serine ⇌ D-Serine in the cytosol. serine racemase (EC 5.1.1.10, 5.1.1.18), no gene assigned.
Subsystem: PWY-8140

- H2O2 + Methanol → 2 H2O + Formaldehyde in the cytosol. methanol:hydrogen-peroxide oxidoreductase (EC 1.11.1.6, 1.11.1.21), no gene assigned.
Subsystem: betanidin degradation

- H2O2 + Methanol → 2 H2O + Formaldehyde in the cytosol. methanol:hydrogen-peroxide oxidoreductase (EC 1.11.1.6, 1.11.1.21), no gene assigned.
Subsystem: matairesinol biosynthesis

- H2O2 + Methanol → 2 H2O + Formaldehyde in the cytosol. methanol:hydrogen-peroxide oxidoreductase (EC 1.11.1.6, 1.11.1.21), no gene assigned.
Subsystem: sesamin biosynthesis

- H2O2 + Methanol → 2 H2O + Formaldehyde in the cytosol. methanol:hydrogen-peroxide oxidoreductase (EC 1.11.1.6, 1.11.1.21), no gene assigned.
Subsystem: justicidin B biosynthesis

- H2O2 + Methanol → 2 H2O + Formaldehyde in the cytosol. methanol:hydrogen-peroxide oxidoreductase (EC 1.11.1.6, 1.11.1.21), no gene assigned.
Subsystem: baicalein degradation (hydrogen peroxide detoxification)

- H2O2 + Methanol → 2 H2O + Formaldehyde in the cytosol. methanol:hydrogen-peroxide oxidoreductase (EC 1.11.1.6, 1.11.1.21), no gene assigned.
Subsystem: xanthommatin biosynthesis

- H2O + NAD + Formaldehyde → 2 H+ + NADH + Formate in the cytosol. Formaldehyde:NAD+ oxidoreductase (EC 1.2.1.46), no gene assigned.
Subsystem: formaldehyde oxidation IV (thiol-independent)

- H+ + ATP + Thiamine phosphate → TPP + ADP in the cytosol. ATP:thiamin-phosphate phosphotransferase (EC 2.7.4.16), no gene assigned.
Subsystem: thiamine salvage I

- 2 Cytochrome c3+ + L-Galactono-1,4-lactone → 3 H+ + 2 Cytochrome c2+ + L-Ascorbate in the cytosol. L-Galactono-1,4-lactone:ferricytochrome-c oxidoreductase (EC 1.3.2.3), no gene assigned.
- 2 Cytochrome c3+ + L-Ascorbate → 2 H+ + 2 Cytochrome c2+ + Dehydroascorbate in the cytosol. rxn07494 (EC 1.3.2.3), no gene assigned.
Subsystem: L-ascorbate biosynthesis VII (plants, D-galacturonate pathway)

- 2-Oxoglutarate + L-Tryptophan ⇌ L-Glutamate + Indolepyruvate in the cytosol. L-Tryptophan:2-oxoglutarate aminotransferase (EC 2.6.1.1, 2.6.1.57, 2.6.1.27), encoded by NC_017080_1_2456569_2455376.
- 2-Oxoglutarate + 5-Hydroxy-L-tryptophan ⇌ L-Glutamate + 5-Hydroxyindolepyruvate in the cytosol. 5-Hydroxy-L-tryptophan:2-oxoglutarate aminotransferase (EC 2.6.1.1, 2.6.1.57, 2.6.1.27), encoded by NC_017080_1_2456569_2455376.
Subsystem: L-tyrosine degradation II

- 2-Oxoglutarate + L-Tryptophan ⇌ L-Glutamate + Indolepyruvate in the cytosol. L-Tryptophan:2-oxoglutarate aminotransferase (EC 2.6.1.1, 2.6.1.57, 2.6.1.27), encoded by NC_017080_1_2456569_2455376.
- 2-Oxoglutarate + 5-Hydroxy-L-tryptophan ⇌ L-Glutamate + 5-Hydroxyindolepyruvate in the cytosol. 5-Hydroxy-L-tryptophan:2-oxoglutarate aminotransferase (EC 2.6.1.1, 2.6.1.57, 2.6.1.27), encoded by NC_017080_1_2456569_2455376.
Subsystem: 4-hydroxyphenylpyruvate biosynthesis

- 2-Oxoglutarate + L-Tryptophan ⇌ L-Glutamate + Indolepyruvate in the cytosol. L-Tryptophan:2-oxoglutarate aminotransferase (EC 2.6.1.1, 2.6.1.57, 2.6.1.27), encoded by NC_017080_1_2456569_2455376.
- 2-Oxoglutarate + 5-Hydroxy-L-tryptophan ⇌ L-Glutamate + 5-Hydroxyindolepyruvate in the cytosol. 5-Hydroxy-L-tryptophan:2-oxoglutarate aminotransferase (EC 2.6.1.1, 2.6.1.57, 2.6.1.27), encoded by NC_017080_1_2456569_2455376.
Subsystem: L-tyrosine degradation IV (to 4-methylphenol)

- 2-Oxoglutarate + L-Tryptophan ⇌ L-Glutamate + Indolepyruvate in the cytosol. L-Tryptophan:2-oxoglutarate aminotransferase (EC 2.6.1.1, 2.6.1.57, 2.6.1.27), encoded by NC_017080_1_2456569_2455376.
- 2-Oxoglutarate + 5-Hydroxy-L-tryptophan ⇌ L-Glutamate + 5-Hydroxyindolepyruvate in the cytosol. 5-Hydroxy-L-tryptophan:2-oxoglutarate aminotransferase (EC 2.6.1.1, 2.6.1.57, 2.6.1.27), encoded by NC_017080_1_2456569_2455376.
Subsystem: atromentin biosynthesis

- 2-Oxoglutarate + L-Tryptophan ⇌ L-Glutamate + Indolepyruvate in the cytosol. L-Tryptophan:2-oxoglutarate aminotransferase (EC 2.6.1.1, 2.6.1.57, 2.6.1.27), encoded by NC_017080_1_2456569_2455376.
- 2-Oxoglutarate + 5-Hydroxy-L-tryptophan ⇌ L-Glutamate + 5-Hydroxyindolepyruvate in the cytosol. 5-Hydroxy-L-tryptophan:2-oxoglutarate aminotransferase (EC 2.6.1.1, 2.6.1.57, 2.6.1.27), encoded by NC_017080_1_2456569_2455376.
Subsystem: L-tyrosine degradation I

- 2 Farnesyldiphosphate → H+ + PPi + Presqualene diphosphate in the cytosol. Farnesyl-diphosphate:farnesyl-diphosphate farnesyltransferase (EC 2.5.1.96), no gene assigned.
Subsystem: epoxysqualene biosynthesis

- 2 Farnesyldiphosphate → H+ + PPi + Presqualene diphosphate in the cytosol. Farnesyl-diphosphate:farnesyl-diphosphate farnesyltransferase (EC 2.5.1.96), no gene assigned.
- 2 Farnesyldiphosphate → 2 H+ + 2 PPi + Dehydrosqualene in the cytosol. farnesyl-diphosphate:farnesyl-diphosphate farnesyltransferase (4,4'-diapophytoene forming) (EC 2.5.1.96), no gene assigned.
Subsystem: staphyloxanthin biosynthesis

- 2 Farnesyldiphosphate → H+ + PPi + Presqualene diphosphate in the cytosol. Farnesyl-diphosphate:farnesyl-diphosphate farnesyltransferase (EC 2.5.1.96), no gene assigned.
- 2 Farnesyldiphosphate → 2 H+ + 2 PPi + Dehydrosqualene in the cytosol. farnesyl-diphosphate:farnesyl-diphosphate farnesyltransferase (4,4'-diapophytoene forming) (EC 2.5.1.96), no gene assigned.
Subsystem: 4,4'-diapolycopenedioate biosynthesis

- NAD + D-Lactate ⇌ Pyruvate + H+ + NADH in the cytosol. (R)-Lactate:NAD+ oxidoreductase (EC 1.1.1.28), no gene assigned.
Subsystem: vancomycin resistance I

- NAD + D-Lactate ⇌ Pyruvate + H+ + NADH in the cytosol. (R)-Lactate:NAD+ oxidoreductase (EC 1.1.1.28), no gene assigned.
Subsystem: PWY-8274

- H2O + NADP + Acetaldehyde → 2 H+ + NADPH + Acetate in the cytosol. Acetaldehyde:NADP+ oxidoreductase (EC 1.2.1.4), no gene assigned.
- H2O + NADP + 6-Oxohexanoate ⇌ 2 H+ + NADPH + Adipate in the cytosol. 6-Oxohexanoate:NADP oxidoreductase (EC 1.2.1.63), encoded by NC_017080_1_3040676_3042100.
Subsystem: 1,2-dichloroethane degradation

- H2O + NAD + 4-Oxobutanoate → 2 H+ + NADH + Succinate in the cytosol. Succinate-semialdehyde:NAD+ oxidoreductase (EC 1.2.1.24), encoded by NC_017080_1_3040676_3042100.
Subsystem: 4-aminobutanoate degradation IV

- H2O + NAD + 4-Oxobutanoate → 2 H+ + NADH + Succinate in the cytosol. Succinate-semialdehyde:NAD+ oxidoreductase (EC 1.2.1.24), encoded by NC_017080_1_3040676_3042100.
- 2-Oxoglutarate + beta-Alanine ⇌ L-Glutamate + 3-Oxopropanoate in the cytosol. beta-alanine:2-oxoglutarate aminotransferase (EC 2.6.1.120), encoded by NC_017080_1_3002684_3003970.
Subsystem: 4-aminobutanoate degradation I

- H2O + NAD + 4-Oxobutanoate → 2 H+ + NADH + Succinate in the cytosol. Succinate-semialdehyde:NAD+ oxidoreductase (EC 1.2.1.24), encoded by NC_017080_1_3040676_3042100.
Subsystem: N-methylpyrrolidone degradation

- H2O + NADP + 4-Oxobutanoate → 2 H+ + NADPH + Succinate in the cytosol. Succinate-semialdehyde:NADP+ oxidoreductase (EC 1.2.1.79), encoded by NC_017080_1_3040676_3042100.
- H2O + NAD + 5-Carboxymethyl-2-hydroxymuconic semialdehyde ⇌ 2 H+ + NADH + 5-Carboxymethyl-2-hydroxymuconate in the cytosol. 5-carboxymethyl-2-hydroxymuconic-semialdehyde:NAD+ oxidoreductase (EC 1.2.1.60), encoded by NC_017080_1_3040676_3042100.
Subsystem: 4-hydroxyphenylacetate degradation

- H2O + NADP + 4-Oxobutanoate → 2 H+ + NADPH + Succinate in the cytosol. Succinate-semialdehyde:NADP+ oxidoreductase (EC 1.2.1.79), encoded by NC_017080_1_3040676_3042100.
- 2-Oxoglutarate + beta-Alanine ⇌ L-Glutamate + 3-Oxopropanoate in the cytosol. beta-alanine:2-oxoglutarate aminotransferase (EC 2.6.1.120), encoded by NC_017080_1_3002684_3003970.
Subsystem: nicotine degradation I (pyridine pathway)

- H2O + NADP + 4-Oxobutanoate → 2 H+ + NADPH + Succinate in the cytosol. Succinate-semialdehyde:NADP+ oxidoreductase (EC 1.2.1.79), encoded by NC_017080_1_3040676_3042100.
- 2-Oxoglutarate + beta-Alanine ⇌ L-Glutamate + 3-Oxopropanoate in the cytosol. beta-alanine:2-oxoglutarate aminotransferase (EC 2.6.1.120), encoded by NC_017080_1_3002684_3003970.
Subsystem: 4-aminobutanoate degradation II

- H2O + NADP + 4-Oxobutanoate → 2 H+ + NADPH + Succinate in the cytosol. Succinate-semialdehyde:NADP+ oxidoreductase (EC 1.2.1.79), encoded by NC_017080_1_3040676_3042100.
Subsystem: nicotine degradation II (pyrrolidine pathway)

- H+ + L-Tyrosine → CO2 + Tyramine in the cytosol. L-tyrosine carboxy-lyase (tyramine-forming) (EC 4.1.1.28, 4.1.1.25), no gene assigned.
- H+ + L-Dopa → CO2 + Dopamine in the cytosol. 3,4-Dihydroxy-L-phenylalanine carboxy-lyase (EC 4.1.1.28, 4.1.1.25), no gene assigned.
Subsystem: methanofuran biosynthesis

- H+ + L-Tyrosine → CO2 + Tyramine in the cytosol. L-tyrosine carboxy-lyase (tyramine-forming) (EC 4.1.1.28, 4.1.1.25), no gene assigned.
- H+ + L-Dopa → CO2 + Dopamine in the cytosol. 3,4-Dihydroxy-L-phenylalanine carboxy-lyase (EC 4.1.1.28, 4.1.1.25), no gene assigned.
Subsystem: betaxanthin biosynthesis (via dopamine)

- H+ + L-Tyrosine → CO2 + Tyramine in the cytosol. L-tyrosine carboxy-lyase (tyramine-forming) (EC 4.1.1.28, 4.1.1.25), no gene assigned.
- H+ + L-Dopa → CO2 + Dopamine in the cytosol. 3,4-Dihydroxy-L-phenylalanine carboxy-lyase (EC 4.1.1.28, 4.1.1.25), no gene assigned.
Subsystem: betaxanthin biosynthesis

- H+ + L-Tyrosine → CO2 + Tyramine in the cytosol. L-tyrosine carboxy-lyase (tyramine-forming) (EC 4.1.1.28, 4.1.1.25), no gene assigned.
- H+ + L-Dopa → CO2 + Dopamine in the cytosol. 3,4-Dihydroxy-L-phenylalanine carboxy-lyase (EC 4.1.1.28, 4.1.1.25), no gene assigned.
Subsystem: serotonin and melatonin biosynthesis

- H+ + L-Tyrosine → CO2 + Tyramine in the cytosol. L-tyrosine carboxy-lyase (tyramine-forming) (EC 4.1.1.28, 4.1.1.25), no gene assigned.
- H+ + L-Dopa → CO2 + Dopamine in the cytosol. 3,4-Dihydroxy-L-phenylalanine carboxy-lyase (EC 4.1.1.28, 4.1.1.25), no gene assigned.
Subsystem: (S)-reticuline biosynthesis II

- H+ + L-Tyrosine → CO2 + Tyramine in the cytosol. L-tyrosine carboxy-lyase (tyramine-forming) (EC 4.1.1.28, 4.1.1.25), no gene assigned.
- H+ + L-Dopa → CO2 + Dopamine in the cytosol. 3,4-Dihydroxy-L-phenylalanine carboxy-lyase (EC 4.1.1.28, 4.1.1.25), no gene assigned.
Subsystem: catecholamine biosynthesis

- H+ + L-Tyrosine → CO2 + Tyramine in the cytosol. L-tyrosine carboxy-lyase (tyramine-forming) (EC 4.1.1.28, 4.1.1.25), no gene assigned.
- H+ + L-Dopa → CO2 + Dopamine in the cytosol. 3,4-Dihydroxy-L-phenylalanine carboxy-lyase (EC 4.1.1.28, 4.1.1.25), no gene assigned.
Subsystem: octopamine biosynthesis

- H+ + L-Tyrosine → CO2 + Tyramine in the cytosol. L-tyrosine carboxy-lyase (tyramine-forming) (EC 4.1.1.28, 4.1.1.25), no gene assigned.
- H+ + L-Dopa → CO2 + Dopamine in the cytosol. 3,4-Dihydroxy-L-phenylalanine carboxy-lyase (EC 4.1.1.28, 4.1.1.25), no gene assigned.
Subsystem: L-dopa degradation II (bacterial)

- ATP + H2CO3 + Acetyl-CoA → H+ + ADP + Phosphate + Malonyl-CoA in the cytosol. Acetyl-CoA:carbon-dioxide ligase (ADP-forming) (EC 6.4.1.2), encoded by NC_017080_1_1260797_1259979 and NC_017080_1_654423_653443.
Subsystem: jadomycin biosynthesis

- H2O + D-Glucosamine phosphate → NH3 + D-fructose-6-phosphate in the cytosol. D-glucosamine-6-phosphate aminohydrolase (ketol isomerizing) (EC 3.5.99.6, 5.3.1.10), encoded by NC_017080_1_1506659_1507306.
- H2O + D-Glucosamine phosphate → NH3 + 6-O-phosphonato-beta-D-fructofuranose in the cytosol. D-glucosamine-6-phosphate aminohydrolase (ketol isomerizing) (EC 3.5.99.6, 5.3.1.10), encoded by NC_017080_1_1506659_1507306.
Subsystem: N-acetylglucosamine degradation I

- H2O + D-Glucosamine phosphate → NH3 + D-fructose-6-phosphate in the cytosol. D-glucosamine-6-phosphate aminohydrolase (ketol isomerizing) (EC 3.5.99.6, 5.3.1.10), encoded by NC_017080_1_1506659_1507306.
- H2O + D-Glucosamine phosphate → NH3 + 6-O-phosphonato-beta-D-fructofuranose in the cytosol. D-glucosamine-6-phosphate aminohydrolase (ketol isomerizing) (EC 3.5.99.6, 5.3.1.10), encoded by NC_017080_1_1506659_1507306.
Subsystem: chitin degradation I (archaea)

- L-Glutamine + D-fructose-6-phosphate ⇌ L-Glutamate + D-Glucosamine phosphate in the cytosol. L-glutamine:D-fructose-6-phosphate isomerase (deaminating) (EC 2.6.1.16, 5.3.1.19), encoded by NC_017080_1_1198888_1200867.
- L-Glutamine + 6-O-phosphonato-beta-D-fructofuranose ⇌ L-Glutamate + D-Glucosamine phosphate in the cytosol. L-glutamine:D-fructose-6-phosphate isomerase (deaminating) (EC 2.6.1.16, 5.3.1.19), encoded by NC_017080_1_1198888_1200867.
Subsystem: CMP-legionaminate biosynthesis I

- D-mannose-6-phosphate ⇌ D-fructose-6-phosphate in the cytosol. D-mannose-6-phosphate aldose-ketose-isomerase (EC 5.3.1.8), no gene assigned.
- D-mannose-6-phosphate ⇌ 6-O-phosphonato-beta-D-fructofuranose in the cytosol. D-mannose-6-phosphate aldose-ketose-isomerase (EC 5.3.1.8), no gene assigned.
Subsystem: D-mannose degradation I

- D-mannose-6-phosphate ⇌ D-fructose-6-phosphate in the cytosol. D-mannose-6-phosphate aldose-ketose-isomerase (EC 5.3.1.8), no gene assigned.
- D-mannose-6-phosphate ⇌ 6-O-phosphonato-beta-D-fructofuranose in the cytosol. D-mannose-6-phosphate aldose-ketose-isomerase (EC 5.3.1.8), no gene assigned.
Subsystem: mannitol degradation II

- D-mannose-6-phosphate ⇌ D-fructose-6-phosphate in the cytosol. D-mannose-6-phosphate aldose-ketose-isomerase (EC 5.3.1.8), no gene assigned.
- D-mannose-6-phosphate ⇌ 6-O-phosphonato-beta-D-fructofuranose in the cytosol. D-mannose-6-phosphate aldose-ketose-isomerase (EC 5.3.1.8), no gene assigned.
Subsystem: mannitol biosynthesis

- D-mannose-6-phosphate ⇌ D-fructose-6-phosphate in the cytosol. D-mannose-6-phosphate aldose-ketose-isomerase (EC 5.3.1.8), no gene assigned.
- D-mannose-6-phosphate ⇌ 6-O-phosphonato-beta-D-fructofuranose in the cytosol. D-mannose-6-phosphate aldose-ketose-isomerase (EC 5.3.1.8), no gene assigned.
Subsystem: PWY3O-1743

- H2O + L-Cysteine → Pyruvate + H+ + NH3 + H2S in the cytosol. L-Cysteine hydrogen-sulfide-lyase (deaminating; pyruvate-forming) (EC 4.4.1.1, 4.2.1.15), encoded by NC_017080_1_2502710_2501427.
Subsystem: L-cysteine degradation II

- H+ + NADH + Nitrate → H2O + NAD + Nitrite in the cytosol. nitrite:NAD+ oxidoreductase (EC 1.7.1.1, 1.6.6.1), encoded by NC_017080_1_2404331_2402232.
- 8 H+ + Nitrite + 6 Reducedferredoxin → 2 H2O + NH3 + 6 Oxidizedferredoxin in the cytosol. Ammonia:ferredoxin oxidoreductase (EC 1.7.7.1), no gene assigned.
Subsystem: nitrate reduction II (assimilatory)

- 3 H+ + O2 + NADH + Anthranilate → CO2 + NH3 + NAD + Catechol in the cytosol. Anthranilate,NADH:oxygen oxidoreductase (1,2-hydroxylating, deaminating, decarboxylating) (EC 1.14.12.1), no gene assigned.
- 3 H+ + O2 + NADPH + Anthranilate → CO2 + NH3 + NADP + Catechol in the cytosol. Anthranilate,NADPH:oxygen oxidoreductase (1,2-hydroxylating, deaminating, decarboxylating) (EC 1.14.12.1), no gene assigned.
Subsystem: 2-nitrobenzoate degradation II

- 3 H+ + O2 + NADH + Anthranilate → CO2 + NH3 + NAD + Catechol in the cytosol. Anthranilate,NADH:oxygen oxidoreductase (1,2-hydroxylating, deaminating, decarboxylating) (EC 1.14.12.1), no gene assigned.
- 3 H+ + O2 + NADPH + Anthranilate → CO2 + NH3 + NADP + Catechol in the cytosol. Anthranilate,NADPH:oxygen oxidoreductase (1,2-hydroxylating, deaminating, decarboxylating) (EC 1.14.12.1), no gene assigned.
Subsystem: anthranilate degradation I (aerobic)

- H+ + NADH + Glycerone-phosphate → NAD + Glycerol-3-phosphate in the cytosol. sn-Glycerol-3-phosphate:NAD+ 2-oxidoreductase (EC 1.1.1.8), encoded by NC_017080_1_2638641_2637643.
- H+ + NADPH + Glycerone-phosphate → NADP + Glycerol-3-phosphate in the cytosol. sn-Glycerol-3-phosphate:NADP+ 2-oxidoreductase (EC 1.1.1.94), encoded by NC_017080_1_2638641_2637643.
Subsystem: CDP-diacylglycerol biosynthesis II

- H+ + NADH + Glycerone-phosphate → NAD + Glycerol-3-phosphate in the cytosol. sn-Glycerol-3-phosphate:NAD+ 2-oxidoreductase (EC 1.1.1.8), encoded by NC_017080_1_2638641_2637643.
- H+ + NADPH + Glycerone-phosphate → NADP + Glycerol-3-phosphate in the cytosol. sn-Glycerol-3-phosphate:NADP+ 2-oxidoreductase (EC 1.1.1.94), encoded by NC_017080_1_2638641_2637643.
Subsystem: CDP-diacylglycerol biosynthesis I

- H+ + NADH + Glycerone-phosphate → NAD + Glycerol-3-phosphate in the cytosol. sn-Glycerol-3-phosphate:NAD+ 2-oxidoreductase (EC 1.1.1.8), encoded by NC_017080_1_2638641_2637643.
- H+ + NADPH + Glycerone-phosphate → NADP + Glycerol-3-phosphate in the cytosol. sn-Glycerol-3-phosphate:NADP+ 2-oxidoreductase (EC 1.1.1.94), encoded by NC_017080_1_2638641_2637643.
Subsystem: CDP-diacylglycerol biosynthesis III

- H+ + NADH + Glycerone-phosphate → NAD + Glycerol-3-phosphate in the cytosol. sn-Glycerol-3-phosphate:NAD+ 2-oxidoreductase (EC 1.1.1.8), encoded by NC_017080_1_2638641_2637643.
Subsystem: phosphatidate biosynthesis (yeast)

- 3 H+ + 3 NADPH + Sulfite → 3 H2O + 3 NADP + H2S in the cytosol. hydrogen-sulfide:NADP+ oxidoreductase (EC 1.8.1.2), encoded by NC_017080_1_2413566_2415248.
Subsystem: thiosulfate oxidation I (to tetrathionate)

- H2O + 2 NAD + GDP-mannose ⇌ 3 H+ + 2 NADH + GDP-D-mannuronate in the cytosol. GDP-D-mannose:NAD+ 6-oxidoreductase (EC 1.1.1.132), encoded by NC_017080_1_153157_151814.
Subsystem: alginate biosynthesis I (algal)

- H2O + 2 NAD + GDP-mannose ⇌ 3 H+ + 2 NADH + GDP-D-mannuronate in the cytosol. GDP-D-mannose:NAD+ 6-oxidoreductase (EC 1.1.1.132), encoded by NC_017080_1_153157_151814.
Subsystem: alginate biosynthesis II (bacterial)

- GDP-mannose → H2O + GDP-4-dehydro-D-rhamnose in the cytosol. GDP-mannose 4,6-hydro-lyase (GDP-4-dehydro-6-deoxy-D-mannose-forming) (EC 4.2.1.47), encoded by NC_017080_1_2745629_2744616.
Subsystem: GDP-N-formyl-alpha-D-perosamine biosynthesis

- GDP-mannose → H2O + GDP-4-dehydro-D-rhamnose in the cytosol. GDP-mannose 4,6-hydro-lyase (GDP-4-dehydro-6-deoxy-D-mannose-forming) (EC 4.2.1.47), encoded by NC_017080_1_2745629_2744616.
Subsystem: GDP-6-deoxy-D-talose biosynthesis

- GDP-mannose → H2O + GDP-4-dehydro-D-rhamnose in the cytosol. GDP-mannose 4,6-hydro-lyase (GDP-4-dehydro-6-deoxy-D-mannose-forming) (EC 4.2.1.47), encoded by NC_017080_1_2745629_2744616.
Subsystem: GDP-D-perosamine biosynthesis

- GDP-mannose → H2O + GDP-4-dehydro-D-rhamnose in the cytosol. GDP-mannose 4,6-hydro-lyase (GDP-4-dehydro-6-deoxy-D-mannose-forming) (EC 4.2.1.47), encoded by NC_017080_1_2745629_2744616.
Subsystem: GDP-L-colitose biosynthesis

- GDP-mannose → H2O + GDP-4-dehydro-D-rhamnose in the cytosol. GDP-mannose 4,6-hydro-lyase (GDP-4-dehydro-6-deoxy-D-mannose-forming) (EC 4.2.1.47), encoded by NC_017080_1_2745629_2744616.
Subsystem: GDP-mycosamine biosynthesis

- GDP-mannose → H2O + GDP-4-dehydro-D-rhamnose in the cytosol. GDP-mannose 4,6-hydro-lyase (GDP-4-dehydro-6-deoxy-D-mannose-forming) (EC 4.2.1.47), encoded by NC_017080_1_2745629_2744616.
Subsystem: PWY-8225

- GDP-mannose ⇌ GDP-L-galactose in the cytosol. GDPmannose 3,5-epimerase (EC 5.1.3.18), no gene assigned.
- GDP-mannose ⇌ GDP-L-gulose in the cytosol. rxn07487 (EC 5.1.3.18), no gene assigned.
Subsystem: L-ascorbate biosynthesis II (L-gulose pathway)

- GDP-mannose ⇌ GDP-L-galactose in the cytosol. GDPmannose 3,5-epimerase (EC 5.1.3.18), no gene assigned.
- GDP-mannose ⇌ GDP-L-gulose in the cytosol. rxn07487 (EC 5.1.3.18), no gene assigned.
Subsystem: GDP-L-galactose biosynthesis

- 2-Oxoglutarate + L-Cysteine ⇌ L-Glutamate + Mercaptopyruvate in the cytosol. L-Cysteine:2-oxoglutarate aminotransferase (EC 2.6.1.3), encoded by NC_017080_1_2456569_2455376.
Subsystem: L-cysteine degradation III

- O-Acetyl-L-serine + H2S → Acetate + L-Cysteine in the cytosol. O3-acetyl-L-serine:hydrogen-sulfide 2-amino-2-carboxyethyltransferase (EC 2.5.1.47), encoded by NC_017080_1_234616_235521.
Subsystem: L-cysteine biosynthesis VIII (Thermococcus kodakarensis)

- 2-Oxoglutarate + beta-Alanine ⇌ L-Glutamate + 3-Oxopropanoate in the cytosol. beta-alanine:2-oxoglutarate aminotransferase (EC 2.6.1.120), encoded by NC_017080_1_3002684_3003970.
Subsystem: PWY-8120

- H2O + Glycine + 5-10-Methylenetetrahydrofolate ⇌ L-Serine + Tetrahydrofolate in the cytosol. 5,10-Methylenetetrahydrofolate:glycine hydroxymethyltransferase (EC 2.1.2.1), encoded by NC_017080_1_433032_434270.
- L-Serine + H4MPT → H2O + Glycine + 5,10-Methylenetetrahydromethanopterin in the cytosol. 5,10-methylenetetrahydromethanopterin:glycine hydroxymethyltransferase (EC 2.1.2.1), encoded by NC_017080_1_433032_434270.
Subsystem: glycine biosynthesis I

- H2O + Glycine + 5-10-Methylenetetrahydrofolate ⇌ L-Serine + Tetrahydrofolate in the cytosol. 5,10-Methylenetetrahydrofolate:glycine hydroxymethyltransferase (EC 2.1.2.1), encoded by NC_017080_1_433032_434270.
- L-Serine + H4MPT → H2O + Glycine + 5,10-Methylenetetrahydromethanopterin in the cytosol. 5,10-methylenetetrahydromethanopterin:glycine hydroxymethyltransferase (EC 2.1.2.1), encoded by NC_017080_1_433032_434270.
Subsystem: glycine betaine degradation II (mammalian)

- H2O + Glycine + 5-10-Methylenetetrahydrofolate ⇌ L-Serine + Tetrahydrofolate in the cytosol. 5,10-Methylenetetrahydrofolate:glycine hydroxymethyltransferase (EC 2.1.2.1), encoded by NC_017080_1_433032_434270.
- L-Serine + H4MPT → H2O + Glycine + 5,10-Methylenetetrahydromethanopterin in the cytosol. 5,10-methylenetetrahydromethanopterin:glycine hydroxymethyltransferase (EC 2.1.2.1), encoded by NC_017080_1_433032_434270.
Subsystem: glycine betaine degradation I

- H2O + Glycine + 5-10-Methylenetetrahydrofolate ⇌ L-Serine + Tetrahydrofolate in the cytosol. 5,10-Methylenetetrahydrofolate:glycine hydroxymethyltransferase (EC 2.1.2.1), encoded by NC_017080_1_433032_434270.
- L-Serine + H4MPT → H2O + Glycine + 5,10-Methylenetetrahydromethanopterin in the cytosol. 5,10-methylenetetrahydromethanopterin:glycine hydroxymethyltransferase (EC 2.1.2.1), encoded by NC_017080_1_433032_434270.
Subsystem: glycine betaine degradation III

- Homocysteine + 5-Methyltetrahydrofolate → L-Methionine + Tetrahydrofolate in the cytosol. 5-Methyltetrahydrofolate:L-homocysteine S-methyltransferase (EC 2.1.1.13), encoded by NC_017080_1_1707839_1704177.
- 5-Methyltetrahydropteroyltri-L-glutamate + Selenohomocysteine ⇌ Tetrahydropteroyltri-L-glutamate + Selenomethionine in the cytosol. 5-methyltetrahydropteroyltri-L-glutamate:L-selenohomocysteine Se-methyltransferase (EC 2.1.1.13), encoded by NC_017080_1_1707839_1704177.
Subsystem: L-methionine salvage from L-homocysteine

- PRPP + Uracil → H+ + PPi + UMP in the cytosol. UMP:diphosphate phospho-alpha-D-ribosyltransferase (EC 2.4.2.9), encoded by NC_017080_1_2170767_2170153.
Subsystem: pyrimidine nucleobases salvage I

- ATP + CoA + Anthranilate → AMP + PPi + Anthranilyl-CoA in the cytosol. Anthranilate:CoA ligase (AMP-forming) (EC 6.2.1.32), no gene assigned.
- ATP + CoA + N-Methylanthranilate → AMP + PPi + N-Methylanthraniloyl-CoA in the cytosol. N-Methylanthranilate:CoA ligase (AMP-forming) (EC 6.2.1.32), no gene assigned.
Subsystem: anthranilate degradation III (anaerobic)

- ATP + CoA + Anthranilate → AMP + PPi + Anthranilyl-CoA in the cytosol. Anthranilate:CoA ligase (AMP-forming) (EC 6.2.1.32), no gene assigned.
- ATP + CoA + N-Methylanthranilate → AMP + PPi + N-Methylanthraniloyl-CoA in the cytosol. N-Methylanthranilate:CoA ligase (AMP-forming) (EC 6.2.1.32), no gene assigned.
Subsystem: 2-heptyl-3-hydroxy-4(1H)-quinolone biosynthesis

- ATP + CoA + Anthranilate → AMP + PPi + Anthranilyl-CoA in the cytosol. Anthranilate:CoA ligase (AMP-forming) (EC 6.2.1.32), no gene assigned.
- ATP + CoA + N-Methylanthranilate → AMP + PPi + N-Methylanthraniloyl-CoA in the cytosol. N-Methylanthranilate:CoA ligase (AMP-forming) (EC 6.2.1.32), no gene assigned.
Subsystem: aurachin RE biosynthesis

- ATP + CoA + Anthranilate → AMP + PPi + Anthranilyl-CoA in the cytosol. Anthranilate:CoA ligase (AMP-forming) (EC 6.2.1.32), no gene assigned.
- ATP + CoA + N-Methylanthranilate → AMP + PPi + N-Methylanthraniloyl-CoA in the cytosol. N-Methylanthranilate:CoA ligase (AMP-forming) (EC 6.2.1.32), no gene assigned.
Subsystem: aurachin A, B, C and D biosynthesis

- NH3 + Chorismate → Pyruvate + H+ + H2O + Anthranilate in the cytosol. chorismate pyruvate-lyase (amino-accepting; anthranilate-forming) (EC 4.1.3.27), encoded by NC_017080_1_312429_310933.
- L-Glutamine + Chorismate → Pyruvate + H+ + L-Glutamate + Anthranilate in the cytosol. Chorismate pyruvate-lyase (amino-accepting) (EC 4.1.3.27), encoded by NC_017080_1_312429_310933.
Subsystem: acridone alkaloid biosynthesis

- NADP + Glycerol ⇌ H+ + NADPH + D-Glyceraldehyde in the cytosol. Glycerol:NADP+ oxidoreductase (EC 1.1.1.21, 1.1.1.139), no gene assigned.
Subsystem: traumatin and (Z)-3-hexen-1-yl acetate biosynthesis

- NADP + Glycerol ⇌ H+ + NADPH + D-Glyceraldehyde in the cytosol. Glycerol:NADP+ oxidoreductase (EC 1.1.1.21, 1.1.1.139), no gene assigned.
Subsystem: pyruvate fermentation to butanol I

- NADP + Glycerol ⇌ H+ + NADPH + D-Glyceraldehyde in the cytosol. Glycerol:NADP+ oxidoreductase (EC 1.1.1.21, 1.1.1.139), no gene assigned.
- D-Xylonate → H2O + 2-Dehydro-3-deoxy-D-xylonate in the cytosol. D-Xylonate hydro-lyase (EC 4.2.1.82), encoded by NC_017080_1_2591781_2593451.
Subsystem: ethylene glycol biosynthesis (engineered)

- NADP + Glycerol ⇌ H+ + NADPH + D-Glyceraldehyde in the cytosol. Glycerol:NADP+ oxidoreductase (EC 1.1.1.21, 1.1.1.139), no gene assigned.
Subsystem: erythritol biosynthesis I

- NADP + Glycerol ⇌ H+ + NADPH + D-Glyceraldehyde in the cytosol. Glycerol:NADP+ oxidoreductase (EC 1.1.1.21, 1.1.1.139), no gene assigned.
Subsystem: erythritol biosynthesis II

- ATP + ribose-5-phosphate → H+ + AMP + PRPP in the cytosol. ATP:D-ribose-5-phosphate diphosphotransferase (EC 2.7.6.1), encoded by NC_017080_1_3147587_3148528.
- ATP + alpha-D-Ribose 5-phosphate → H+ + AMP + PRPP in the cytosol. ATP:D-ribose-5-phosphate diphosphotransferase (EC 2.7.6.1), encoded by NC_017080_1_3147587_3148528.
Subsystem: PRPP biosynthesis

- Ribose 1-phosphate ⇌ ribose-5-phosphate in the cytosol. D-Ribose 1,5-phosphomutase (EC 5.4.2.2, 2.7.5.1), encoded by NC_017080_1_632109_633446.
- Ribose 1-phosphate ⇌ alpha-D-Ribose 5-phosphate in the cytosol. D-Ribose 1,5-phosphomutase (EC 5.4.2.2, 2.7.5.1), encoded by NC_017080_1_632109_633446.
Subsystem: 2'-deoxy-alpha-D-ribose 1-phosphate degradation

- 2-Dehydro-3-deoxy-D-galactonate 6-phosphate ⇌ Pyruvate + Glyceraldehyde3-phosphate in the cytosol. 2-dehydro-3-deoxy-D-galactonate-6-phosphate D-glyceraldehyde-3-phosphate-lyase (pyruvate-forming) (EC 4.1.2.55, 4.1.2.14), no gene assigned.
- D-Galactonate → H2O + 2-Dehydro-3-deoxy-D-galactonate in the cytosol. D-Galactonate hydro-lyase (EC 4.2.1.140, 4.2.1.6), encoded by NC_017080_1_2591781_2593451.
Subsystem: D-galactonate degradation

- 2-Dehydro-3-deoxy-D-galactonate 6-phosphate ⇌ Pyruvate + Glyceraldehyde3-phosphate in the cytosol. 2-dehydro-3-deoxy-D-galactonate-6-phosphate D-glyceraldehyde-3-phosphate-lyase (pyruvate-forming) (EC 4.1.2.55, 4.1.2.14), no gene assigned.
Subsystem: L-glucose degradation

- H2O + Uridine ⇌ Uracil + D-Ribose in the cytosol. Uridine ribohydrolase (EC 3.2.2.3), encoded by NC_017080_1_1451310_1453016.
- H2O + Uridine ⇌ Uracil + beta-D-Ribofuranose in the cytosol. Uridine ribohydrolase (EC 3.2.2.3), encoded by NC_017080_1_1451310_1453016.
Subsystem: pyrimidine ribonucleosides salvage II

- H2O + Uridine ⇌ Uracil + D-Ribose in the cytosol. Uridine ribohydrolase (EC 3.2.2.3), encoded by NC_017080_1_1451310_1453016.
- H2O + Uridine ⇌ Uracil + beta-D-Ribofuranose in the cytosol. Uridine ribohydrolase (EC 3.2.2.3), encoded by NC_017080_1_1451310_1453016.
Subsystem: pyrimidine ribonucleosides salvage III

- ATP + L-Aspartate + Citrulline → 2 H+ + AMP + PPi + L-Argininosuccinate in the cytosol. L-Citrulline:L-aspartate ligase (AMP-forming) (EC 6.3.4.5), encoded by NC_017080_1_2066612_2065413.
- L-Argininosuccinate ⇌ Fumarate + L-Arginine in the cytosol. 2-(Nomega-L-arginino)succinate arginine-lyase (fumarate-forming) (EC 4.3.2.1), encoded by NC_017080_1_2027475_2026237.
Subsystem: nitric oxide biosynthesis II (mammals)

- ATP + L-Aspartate + Citrulline → 2 H+ + AMP + PPi + L-Argininosuccinate in the cytosol. L-Citrulline:L-aspartate ligase (AMP-forming) (EC 6.3.4.5), encoded by NC_017080_1_2066612_2065413.
- L-Argininosuccinate ⇌ Fumarate + L-Arginine in the cytosol. 2-(Nomega-L-arginino)succinate arginine-lyase (fumarate-forming) (EC 4.3.2.1), encoded by NC_017080_1_2027475_2026237.
Subsystem: canavanine biosynthesis

- Isopentenyldiphosphate ⇌ DMAPP in the cytosol. Isopentenyl-diphosphate delta3-delta2-isomerase (EC 5.3.3.2), no gene assigned.
- Isopentenyl phosphate ⇌ DMAP in the cytosol. Isopentenyl phosphate isomerase (EC 5.3.3.2), no gene assigned.
Subsystem: mevalonate pathway II (archaea)

- Isopentenyldiphosphate ⇌ DMAPP in the cytosol. Isopentenyl-diphosphate delta3-delta2-isomerase (EC 5.3.3.2), no gene assigned.
- Isopentenyl phosphate ⇌ DMAP in the cytosol. Isopentenyl phosphate isomerase (EC 5.3.3.2), no gene assigned.
Subsystem: isoprene biosynthesis II (engineered)

- Isopentenyldiphosphate ⇌ DMAPP in the cytosol. Isopentenyl-diphosphate delta3-delta2-isomerase (EC 5.3.3.2), no gene assigned.
- Isopentenyl phosphate ⇌ DMAP in the cytosol. Isopentenyl phosphate isomerase (EC 5.3.3.2), no gene assigned.
Subsystem: mevalonate pathway III (archaea)

- Isopentenyldiphosphate ⇌ DMAPP in the cytosol. Isopentenyl-diphosphate delta3-delta2-isomerase (EC 5.3.3.2), no gene assigned.
- Isopentenyl phosphate ⇌ DMAP in the cytosol. Isopentenyl phosphate isomerase (EC 5.3.3.2), no gene assigned.
Subsystem: mevalonate pathway IV (archaea)

- Isopentenyldiphosphate ⇌ DMAPP in the cytosol. Isopentenyl-diphosphate delta3-delta2-isomerase (EC 5.3.3.2), no gene assigned.
- Isopentenyl phosphate ⇌ DMAP in the cytosol. Isopentenyl phosphate isomerase (EC 5.3.3.2), no gene assigned.
Subsystem: mevalonate pathway I

- ATP + CoA + Butyrate → H+ + AMP + PPi + Butyryl-CoA in the cytosol. Butanoate:CoA ligase (AMP-forming) (EC 6.2.1.3), no gene assigned.
Subsystem: cannabinoid biosynthesis

- ATP + CoA + Butyrate → H+ + AMP + PPi + Butyryl-CoA in the cytosol. Butanoate:CoA ligase (AMP-forming) (EC 6.2.1.3), no gene assigned.
Subsystem: 4-oxopentanoate degradation

- ATP + CoA + Butyrate → H+ + AMP + PPi + Butyryl-CoA in the cytosol. Butanoate:CoA ligase (AMP-forming) (EC 6.2.1.3), no gene assigned.
Subsystem: 2-methyl-branched fatty acid beta-oxidation

- ATP + CoA + Butyrate → H+ + AMP + PPi + Butyryl-CoA in the cytosol. Butanoate:CoA ligase (AMP-forming) (EC 6.2.1.3), no gene assigned.
Subsystem: valproate beta-oxidation

- Acetate + Butyryl-CoA ⇌ Acetyl-CoA + Butyrate in the cytosol. Butanoyl-CoA:acetate CoA-transferase (EC 2.8.3.8), no gene assigned.
Subsystem: AC-BUT-COATRANS

- ATP + CoA + L-Malate → ADP + Phosphate + Malyl-CoA in the cytosol. (S)-Malate:CoA ligase (ADP-forming) (EC 6.2.1.9), encoded by NC_017080_1_2636373_2637563 and NC_017080_1_2712057_2711149.
Subsystem: ethylmalonyl-CoA pathway

- H2O + NAD + p-Hydroxybenzaldehyde ⇌ 2 H+ + NADH + 4-Hydroxybenzoate in the cytosol. 4-hydroxybenzaldehyde:NAD+ oxidoreductase (EC 1.2.1.28), no gene assigned.
- H2O + NAD + 3-Hydroxybenzaldehyde ⇌ 2 H+ + NADH + 3-Hydroxybenzoate in the cytosol. 3-hydroxybenzaldehyde:NAD+ oxidoreductase (EC 1.2.1.28), no gene assigned.
Subsystem: 4-hydroxymandelate degradation

- H2O + NAD + p-Hydroxybenzaldehyde ⇌ 2 H+ + NADH + 4-Hydroxybenzoate in the cytosol. 4-hydroxybenzaldehyde:NAD+ oxidoreductase (EC 1.2.1.28), no gene assigned.
- H2O + NAD + 3-Hydroxybenzaldehyde ⇌ 2 H+ + NADH + 3-Hydroxybenzoate in the cytosol. 3-hydroxybenzaldehyde:NAD+ oxidoreductase (EC 1.2.1.28), no gene assigned.
Subsystem: 4-hydroxybenzoate biosynthesis IV (plants)

- H2O + NAD + Glycolaldehyde ⇌ 2 H+ + NADH + Glycolate in the cytosol. glycolaldehyde:NAD+ oxidoreductase (EC 1.2.1.21), encoded by NC_017080_1_3040676_3042100.
- H2O + NAD + L-Lactaldehyde → 2 H+ + NADH + L-Lactate in the cytosol. (S)-lactaldehyde:NAD+ oxidoreductase (EC 1.2.1.21), encoded by NC_017080_1_3040676_3042100.
Subsystem: ethylene glycol degradation